Cardiolipin Biosynthesis CL(20:3(11Z,14Z,17Z)/18:4(6Z,9Z,12Z,15Z)/18:0/20:2(11Z,14Z)) (SMP0244122)

Organism: Homo sapiens
Category: Metabolite Pathway / Metabolic

Description:
Cardiolipin (CL) is an important component of the inner mitochondrial membrane where it constitutes about 20% of the total lipid composition. It is essential for the optimal function of numerous enzymes that are involved in mitochondrial energy metabolism (Wikipedia). Cardiolipin biosynthesis occurs mainly in the mitochondria, but there also exists an alternative synthesis route for CDP-diacylglycerol that takes place in the endoplasmic reticulum. This second route may supplement this pathway. All membrane-localized enzymes are coloured dark green in the image. First, dihydroxyacetone phosphate (or glycerone phosphate) from glycolysis is used by the cytosolic enzyme glycerol-3-phosphate dehydrogenase [NAD(+)] to synthesize sn-glycerol 3-phosphate. Second, the mitochondrial outer membrane enzyme glycerol-3-phosphate acyltransferase esterifies an acyl-group to the sn-1 position of sn-glycerol 3-phosphate to form 1-acyl-sn-glycerol 3-phosphate (lysophosphatidic acid or LPA). Third, the enzyme 1-acyl-sn-glycerol-3-phosphate acyltransferase converts LPA into phosphatidic acid (PA or 1,2-diacyl-sn-glycerol 3-phosphate) by esterifying an acyl-group to the sn-2 position of the glycerol backbone. PA is then transferred to the inner mitochondrial membrane to continue cardiolipin synthesis. Fourth, magnesium-dependent phosphatidate cytidylyltransferase catalyzes the conversion of PA into CDP-diacylglycerol. Fifth, CDP-diacylglycerol--glycerol-3-phosphate 3-phosphatidyltransferase synthesizes phosphatidylglycerophosphate (PGP). Sixth, phosphatidylglycerophosphatase and protein-tyrosine phosphatase dephosphorylates PGP to form phosphatidylglycerol (PG). Last, cardiolipin synthase catalyzes the synthesis of cardiolipin by transferring a phosphatidyl group from a second CDP-diacylglycerol to PG. It requires a divalent metal cation cofactor.

Reactions among these elements:
1. Dihydroxyacetone phosphate + NADH => Glycerol 3-phosphate + NAD; catalyst: Glycerol-3-phosphate dehydrogenase [NAD(+)], cytoplasmic (GPD1)

Proteins:
Glycerol-3-phosphate dehydrogenase [NAD(+)], cytoplasmic (GPD1, P21695); 1-Acyl-sn-glycerol-3-phosphate acyltransferase epsilon (AGPAT5, Q9NUQ2); Phosphatidate cytidylyltransferase 2 (CDS2, O95674); CDP-diacylglycerol--glycerol-3-phosphate 3-phosphatidyltransferase, mitochondrial (PGS1, Q32NB8); Phosphatidylglycerophosphatase and protein-tyrosine phosphatase 1 (PTPMT1, Q8WUK0); Cardiolipin synthase (CRLS1, Q9UJA2); Glycerol-3-phosphate acyltransferase

Genes in the diagram:
GPAM

Metabolites:
Coenzyme A; Cytidine monophosphate; Cytidine triphosphate; Dihydroxyacetone phosphate; Eicosatrienoyl-CoA; Glycerol 3-phosphate; Hydrogen Ion; NAD; NADH; PG(16:0/16:0); Phosphate; Pyrophosphate; Stearidonoyl-CoA; Water

References:
PMID 16678169, PMID 21173190, PMID 22409430, PMID 18238778, PMID 16460752, PMID 24549054, PMID 7772607, PMID 14702039, PMID 17974005